cis-vaccenate biosynthesis in an organism or community that the file does not name
Subsystem of Fischerella-sp-NIES-3754 (paromita98/RECONSTRUCTION-OF-GENOME-SCALE-METABOLIC-MODEL), a genome-scale metabolic model of an organism or community that the file does not name. It holds 52 reactions and 9 genes.

reaction | equation | compartment | EC | gene rule | PMID
rxn05324_c0: Dodecanoyl-[acyl-carrier protein]:malonyl-CoA C-acyltransferase(decarboxylating, oxoacyl- and enoyl-reducing) | H+ + NADH + (2E)-Dodecenoyl-[acp] -> NAD + Dodecanoyl-ACP | cytosol | 1.3.1.9 | NZ_AP017305_1_5526272_5525502 | -
rxn05345_c0: dodecanoyl-[acyl-carrier-protein]:malonyl-[acyl-carrier-protein] C-acyltransferase (decarboxylating) | H+ + Dodecanoyl-ACP + Malonyl-acyl-carrierprotein- -> CO2 + 3-oxotetradecanoyl-acp + ACP | cytosol | 2.3.1.179, 2.3.1.41 | NZ_AP017305_1_3548703_3549665 or NZ_AP017305_1_521563_522789 | -
rxn05342_c0: (3R)-3-Hydroxytetradecanoyl-[acyl-carrier-protein]:NADP+ oxidoreductase | NADP + HMA <-> H+ + NADPH + 3-oxotetradecanoyl-acp | cytosol | 1.1.1.100 | NZ_AP017305_1_1519689_1518958 | -
rxn06556_c0: Dodecanoyl-[acyl-carrier-protein] hydrolase | H2O + Dodecanoyl-ACP -> H+ + ACP + ddca | cytosol | 3.1.2.21 | NZ_AP017305_1_312287_314530 or NZ_AP017305_1_3843273_3845672 or NZ_AP017305_1_404205_401965 or NZ_AP017305_1_4783329_4780885 or NZ_AP017305_1_504174_506792 | -
rxn05329_c0: (3R)-3-Hydroxybutanoyl-[acyl-carrier-protein] hydro-lyase | (R)-3-Hydroxybutanoyl-[acyl-carrier protein] -> H2O + But-2-enoyl-[acyl-carrier protein] | cytosol | 4.2.1.59, 4.2.1.58, 4.2.1.60, 4.2.1.61 | - | -
rxn05322_c0: Butyryl-[acyl-carrier protein]:malonyl-CoA C-acyltransferase(decarboxylating, oxoacyl- and enoyl-reducing) | H+ + NADH + But-2-enoyl-[acyl-carrier protein] -> NAD + Butyryl-ACP | cytosol | 1.3.1.9 | NZ_AP017305_1_5526272_5525502 | -
rxn05346_c0: butyryl-[acyl-carrier protein]:malonyl-[acyl-carrier-protein] C-acyltransferase (decarboxylating) | H+ + Butyryl-ACP + Malonyl-acyl-carrierprotein- -> CO2 + 3-Oxohexanoyl-[acp] + ACP | cytosol | 2.3.1.179, 2.3.1.41 | NZ_AP017305_1_3548703_3549665 or NZ_AP017305_1_521563_522789 | -
rxn05337_c0: (3R)-3-Hydroxyhexanoyl-[acyl-carrier-protein]:NADP+ oxidoreductase | NADP + D-3-Hydroxyhexanoyl-[acp] <-> H+ + NADPH + 3-Oxohexanoyl-[acp] | cytosol | 1.1.1.100 | NZ_AP017305_1_1519689_1518958 | -
rxn07981_c0: 3-hydroxyacyl-[acyl-carrier-protein] dehydratase (n-C4:0) | (R)-3-Hydroxyacyl-[acyl-carrier protein] <-> H2O + But-2-enoyl-[acyl-carrier protein] | cytosol | 4.2.1.59, 4.2.1.58, 4.2.1.60, 4.2.1.61 | - | -
rxn05330_c0: (3R)-3-Hydroxybutanoyl-[acyl-carrier-protein] hydro-lyase | D-3-Hydroxyhexanoyl-[acp] <-> H2O + (2E)-Hexenoyl-[acp] | cytosol | 4.2.1.59, 4.2.1.58, 4.2.1.60, 4.2.1.61 | - | -
rxn05326_c0: Hexanoyl-[acyl-carrier protein]:malonyl-CoA C-acyltransferase(decarboxylating, oxoacyl- and enoyl-reducing) | H+ + NADH + (2E)-Hexenoyl-[acp] -> NAD + Hexanoyl-ACP | cytosol | 1.3.1.9 | NZ_AP017305_1_5526272_5525502 | -
rxn05350_c0: hexanoyl-[acyl-carrier protein]:malonyl-[acyl-carrier-protein] C-acyltransferase (decarboxylating) | H+ + Hexanoyl-ACP + Malonyl-acyl-carrierprotein- -> CO2 + 3-oxooctanoyl-acp + ACP | cytosol | 2.3.1.179, 2.3.1.41 | NZ_AP017305_1_3548703_3549665 or NZ_AP017305_1_521563_522789 | -
rxn05341_c0: (3R)-3-Hydroxyoctanoyl-[acyl-carrier-protein]:NADP+ oxidoreductase | NADP + (R)-3-Hydroxyoctanoyl-[acyl-carrier protein] <-> H+ + NADPH + 3-oxooctanoyl-acp | cytosol | 1.1.1.100 | NZ_AP017305_1_1519689_1518958 | -
rxn05332_c0: (3R)-3-Hydroxypalmitoyl-[acyl-carrier-protein] hydro-lyase | R-3-hydroxypalmitoyl-acyl-carrierprotein- <-> H2O + (2E)-Hexadecenoyl-[acp] | cytosol | 4.2.1.59, 4.2.1.58, 4.2.1.60, 4.2.1.61 | - | -
rxn05328_c0: Hexadecanoyl-[acyl-carrier protein]:malonyl-CoA C-acyltransferase(decarboxylating, oxoacyl- and enoyl-reducing) | H+ + NADH + (2E)-Hexadecenoyl-[acp] -> NAD + hexadecanoyl-acp | cytosol | 1.3.1.9 | NZ_AP017305_1_5526272_5525502 | -
rxn08392_c0: trans hexadecenoyl-[acp] reductase | H+ + NADH + (2E)-Hexadecenoyl-[acp] -> NAD + Palmitoyl-ACP | cytosol | 1.3.1.9 | NZ_AP017305_1_5526272_5525502 | -
rxn05334_c0: (3R)-3-Hydroxybutanoyl-[acyl-carrier-protein] hydro-lyase | (R)-3-Hydroxyoctanoyl-[acyl-carrier protein] -> H2O + (2E)-Octenoyl-[acp] | cytosol | 4.2.1.59, 4.2.1.58, 4.2.1.60, 4.2.1.61 | - | -
rxn05325_c0: Octanoyl-[acyl-carrier protein]:malonyl-CoA C-acyltransferase(decarboxylating, oxoacyl- and enoyl-reducing) | H+ + NADH + (2E)-Octenoyl-[acp] -> NAD + Octanoyl-ACP | cytosol | 1.3.1.9 | NZ_AP017305_1_5526272_5525502 | -
rxn05343_c0: Octanoyl-[acyl-carrier protein]:malonyl-[acyl-carrier-protein] C-acyltransferase (decarboxylating) | H+ + Octanoyl-ACP + Malonyl-acyl-carrierprotein- -> CO2 + 3-oxodecanoyl-acp + ACP | cytosol | 2.3.1.179, 2.3.1.41 | NZ_AP017305_1_3548703_3549665 or NZ_AP017305_1_521563_522789 | -
rxn05338_c0: (3R)-3-Hydroxydecanoyl-[acyl-carrier-protein]:NADP+ oxidoreductase | H+ + NADPH + 3-oxodecanoyl-acp -> NADP + (R)-3-Hydroxydecanoyl-[acyl-carrier protein] | cytosol | 1.1.1.100 | NZ_AP017305_1_1519689_1518958 | -
rxn05333_c0: (3R)-3-Hydroxybutanoyl-[acyl-carrier-protein] hydro-lyase | (R)-3-Hydroxydecanoyl-[acyl-carrier protein] <-> H2O + (2E)-Decenoyl-[acp] | cytosol | 4.2.1.59, 4.2.1.58, 4.2.1.60, 4.2.1.61 | - | -
rxn05327_c0: Decanoyl-[acyl-carrier protein]:malonyl-CoA C-acyltransferase(decarboxylating, oxoacyl- and enoyl-reducing) | H+ + NADH + (2E)-Decenoyl-[acp] -> NAD + Decanoyl-ACP | cytosol | 1.3.1.9 | NZ_AP017305_1_5526272_5525502 | -
rxn05348_c0: Decanoyl-[acyl-carrier protein]:malonyl-[acyl-carrier-protein] C-acyltransferase (decarboxylating) | H+ + Decanoyl-ACP + Malonyl-acyl-carrierprotein- -> CO2 + 3-oxododecanoyl-acp + ACP | cytosol | 2.3.1.179, 2.3.1.41 | NZ_AP017305_1_3548703_3549665 or NZ_AP017305_1_521563_522789 | -
rxn05340_c0: (3R)-3-Hydroxydodecanoyl-[acyl-carrier-protein]:NADP+ oxidoreductase | NADP + D-3-Hydroxydodecanoyl-[acp] <-> H+ + NADPH + 3-oxododecanoyl-acp | cytosol | 1.1.1.100 | NZ_AP017305_1_1519689_1518958 | -
rxn08433_c0: fatty-acyl-ACP hydrolase | H2O + Decanoyl-ACP -> H+ + ACP + Decanoate | cytosol | 3.1.2.14 | - | -
rxn08438_c0: fatty-acyl-ACP hydrolase | H2O + Octanoyl-ACP -> H+ + ACP + octanoate | cytosol | 3.1.2.14 | - | -
rxn05335_c0: (3R)-3-Hydroxypalmitoyl-[acyl-carrier-protein] hydro-lyase | HMA <-> H2O + (2E)-Tetradecenoyl-[acp] | cytosol | 4.2.1.59, 4.2.1.58, 4.2.1.60, 4.2.1.61 | - | -
rxn05323_c0: Tetradecanoyl-[acyl-carrier protein]:malonyl-CoA C-acyltransferase(decarboxylating, oxoacyl- and enoyl-reducing) | H+ + NADH + (2E)-Tetradecenoyl-[acp] -> NAD + Myristoyl-ACP | cytosol | 1.3.1.9 | NZ_AP017305_1_5526272_5525502 | -
rxn05344_c0: Tetradecanoyl-[acyl-carrier protein]:malonyl-[acyl-carrier-protein] C-acyltransferase (decarboxylating) | H+ + Myristoyl-ACP + Malonyl-acyl-carrierprotein- -> CO2 + 3-oxohexadecanoyl-acp + ACP | cytosol | 2.3.1.179, 2.3.1.41 | NZ_AP017305_1_3548703_3549665 or NZ_AP017305_1_521563_522789 | -
rxn05336_c0: (3R)-3-Hydroxypalmitoyl-[acyl-carrier-protein]:NADP+ oxidoreductase | NADP + R-3-hydroxypalmitoyl-acyl-carrierprotein- <-> H+ + NADPH + 3-oxohexadecanoyl-acp | cytosol | 1.1.1.100 | NZ_AP017305_1_1519689_1518958 | -
rxn08434_c0: fatty-acyl-ACP hydrolase | H2O + Myristoyl-ACP -> H+ + ACP + Myristic acid | cytosol | 3.1.2.14 | - | -
rxn05339_c0: (3R)-3-Hydroxybutanoyl-[acyl-carrier protein]:NADP+ oxidoreductase | NADP + (R)-3-Hydroxybutanoyl-[acyl-carrier protein] <-> H+ + NADPH + Acetoacetyl-ACP | cytosol | 1.1.1.100 | NZ_AP017305_1_1519689_1518958 | -
rxn05347_c0: Acyl-[acyl-carrier-protein]:malonyl-[acyl-carrier-protein] C-acyltransferase (decarboxylating) | H+ + Malonyl-acyl-carrierprotein- + Acetyl-ACP -> CO2 + Acetoacetyl-ACP + ACP | cytosol | 2.3.1.179, 2.3.1.41 | NZ_AP017305_1_3548703_3549665 or NZ_AP017305_1_521563_522789 | -
rxn05994_c0: acyl-[acyl-carrier-protein]:NAD+ oxidoreductase | H+ + NADH + trans-2,3-Dehydroacyl-[acyl-carrier protein] -> NAD + Acyl-[acyl-carrier protein] | cytosol | 1.3.1.9 | NZ_AP017305_1_5526272_5525502 | -
rxn06698_c0: (3R)-3-Hydroxypalmitoyl-[acyl-carrier protein] hydro-lyase | R-3-hydroxypalmitoyl-acyl-carrierprotein- <-> H2O + 2-Hexadecenoyl-[acyl-carrier protein] | cytosol | 4.2.1.59, 4.2.1.58, 4.2.1.60, 4.2.1.61 | - | -
rxn07579_c0: rxn07579 | H+ + NADH + (2E)-Octadecenoyl-[acp] -> NAD + Stearoyl-[acyl-carrier protein] | cytosol | 1.3.1.9 | NZ_AP017305_1_5526272_5525502 | -
rxn34724_c0: RXN-9548 | H2O + Stearoyl-[acyl-carrier protein] -> H+ + ACP + ocdca | cytosol | 3.1.2.14 | - | -
rxn07987_c0: 3-oxoacyl-[acyl-carrier-protein] reductase (n-C12:1) | H+ + NADPH + 3-oxo-cis-dodec-5-enoyl-[acyl-carrier protein] <-> NADP + (R)-3-hydroxy-cis-dodec-5-enoyl-[acyl-carrier protein] | cytosol | 1.1.1.100 | NZ_AP017305_1_1519689_1518958 | -
rxn07976_c0: 3-hydroxyacyl-[acyl-carrier-protein] dehydratase (n-C12:1) | (R)-3-hydroxy-cis-dodec-5-enoyl-[acyl-carrier protein] -> H2O + trans-3-cis-5-dodecenoyl-[acyl-carrier protein] | cytosol | 4.2.1.59, 4.2.1.58, 4.2.1.60, 4.2.1.61 | - | -
rxn08386_c0: enoyl-[acyl-carrier-protein] reductase (NADH) (n-C12:1) | H+ + NADH + trans-3-cis-5-dodecenoyl-[acyl-carrier protein] <-> NAD + cis-dodec-5-enoyl-[acyl-carrier protein] | cytosol | 1.3.1.9 | NZ_AP017305_1_5526272_5525502 | -
rxn07989_c0: 3-oxoacyl-[acyl-carrier-protein] reductase (n-C14:1) | H+ + NADPH + 3-oxo-cis-myristol-7-eoyl-[acyl-carrier protein] <-> NADP + (R)-3-hydroxy-cis-myristol-7-eoyl-[acyl-carrier protein] | cytosol | 1.1.1.100 | NZ_AP017305_1_1519689_1518958 | -
rxn07977_c0: 3-hydroxyacyl-[acyl-carrier-protein] dehydratase (n-C14:1) | (R)-3-hydroxy-cis-myristol-7-eoyl-[acyl-carrier protein] -> H2O + trans-3-cis-7-myristoleoyl-[acyl-carrier protein] | cytosol | 4.2.1.59, 4.2.1.58, 4.2.1.60, 4.2.1.61 | - | -
rxn08390_c0: enoyl-[acyl-carrier-protein] reductase (NADH) (n-C14:1) | H+ + NADH + trans-3-cis-7-myristoleoyl-[acyl-carrier protein] <-> NAD + Tetradecenoyl-ACP | cytosol | 1.3.1.9 | NZ_AP017305_1_5526272_5525502 | -
rxn07991_c0: 3-oxoacyl-[acyl-carrier-protein] reductase (n-C16:1) | H+ + NADPH + 3-oxo-cis-palm-9-eoyl-[acyl-carrier protein] <-> NADP + (R)-3-hydroxy-cis-palm-9-eoyl-[acyl-carrier protein] | cytosol | 1.1.1.100 | NZ_AP017305_1_1519689_1518958 | -
rxn07978_c0: 3-hydroxyacyl-[acyl-carrier-protein] dehydratase (n-C16:1) | (R)-3-hydroxy-cis-palm-9-eoyl-[acyl-carrier protein] -> H2O + trans-3-cis-9-palmitoleoyl-[acyl-carrier protein] | cytosol | 4.2.1.59, 4.2.1.58, 4.2.1.60, 4.2.1.61 | - | -
rxn08394_c0: enoyl-[acyl-carrier-protein] reductase (NADH) (n-C16:1) | H+ + NADH + trans-3-cis-9-palmitoleoyl-[acyl-carrier protein] <-> NAD + Hexadecenoyl-ACP | cytosol | 1.3.1.9 | NZ_AP017305_1_5526272_5525502 | -
rxn07992_c0: 3-oxoacyl-[acyl-carrier-protein] reductase (n-C18:0) | H+ + NADPH + 3-Oxooctadecanoyl-[acyl-carrier protein] <-> NADP + R-3-Hydroxyoctadecanoyl-acyl-carrierprotein- | cytosol | 1.1.1.100 | NZ_AP017305_1_1519689_1518958 | -
rxn07979_c0: 3-hydroxyacyl-[acyl-carrier-protein] dehydratase (n-C18:0) | R-3-Hydroxyoctadecanoyl-acyl-carrierprotein- -> H2O + trans-octadec-2-enoyl-[acyl-carrier protein] | cytosol | 4.2.1.59, 4.2.1.58, 4.2.1.60, 4.2.1.61 | - | -
rxn07993_c0: 3-oxoacyl-[acyl-carrier-protein] reductase (n-C18:1) | H+ + NADPH + 3-oxo-cis-vacc-11-enoyl-[acyl-carrier protein] <-> NADP + (R)-3-hydroxy-cis-vacc-11-enoyl-[acyl-carrier protein] | cytosol | 1.1.1.100 | NZ_AP017305_1_1519689_1518958 | -
rxn07980_c0: 3-hydroxyacyl-[acyl-carrier-protein] dehydratase (n-C18:1) | (R)-3-hydroxy-cis-vacc-11-enoyl-[acyl-carrier protein] -> H2O + trans-3-cis-11-vacceoyl-[acyl-carrier protein] | cytosol | 4.2.1.59, 4.2.1.58, 4.2.1.60, 4.2.1.61 | - | -
rxn08398_c0: enoyl-[acyl-carrier-protein] reductase (NADH) (n-C18:1) | H+ + NADH + trans-3-cis-11-vacceoyl-[acyl-carrier protein] <-> NAD + Octadecenoyl-ACP | cytosol | 1.3.1.9 | NZ_AP017305_1_5526272_5525502 | -
rxn09456_c0: fatty-acyl-ACP hydrolase | H2O + Octadecanoyl-ACP -> H+ + ACP + ocdca | cytosol | 3.1.2.14 | - | -